Lactobacillus helveticus CIRM-BIA 101 (Tjmoutinho/Lactobacillus): genome-scale metabolic model of Lactobacillus helveticus
File 1226336.3.xml in the GitHub repository Tjmoutinho/Lactobacillus.

The model has 960 reactions, 1048 metabolites and 437 genes. Metabolites by compartment: cytosol 958, extracellular 90.
The model file names no subsystems; reactions are grouped by the subsystem or pathway that their identifiers have in BiGG, VMH, KEGG or MetaCyc, so a group may be only a fragment of its pathway.

Subsystems (reactions, genes):
- Reactions with no subsystem: 279, 198
- Transport: 92, 52
- Exchange and demand reactions: 91, 0
- Purine metabolism: 51, 44
- Pyrimidine metabolism: 37, 40
- Porphyrin and chlorophyll metabolism: 24, 1
- Fatty acid biosynthesis: 18, 4
- Glycolysis / Gluconeogenesis: 17, 28
- Pentose phosphate pathway: 13, 13
- Folate biosynthesis: 12, 6
- Glycine, serine and threonine metabolism: 12, 9
- Cysteine and methionine metabolism: 11, 12
- Starch and sucrose metabolism: 11, 9
- Pantothenate and CoA biosynthesis: 11, 6
- Amino sugar and nucleotide sugar metabolism: 11, 9
- Nicotinate and nicotinamide metabolism: 10, 10
- Galactose metabolism: 9, 11
- Glycerophospholipid metabolism: 9, 8
- Arginine and proline metabolism: 9, 8
- One carbon pool by folate: 9, 7
- Terpenoid backbone biosynthesis: 9, 8
- Alanine, aspartate and glutamate metabolism: 8, 8
- Pyruvate metabolism: 8, 10
- Peptidoglycan biosynthesis: 7, 4
- Lysine biosynthesis: 7, 5
- Naphthalene degradation: 7, 2
- Ubiquinone and other terpenoid-quinone biosynthesis: 7, 2
- Propanoate metabolism: 6, 10
- Tryptophan metabolism: 6, 3
- Fatty acid elongation: 6, 1
- Fructose and mannose metabolism: 6, 6
- Anthocyanin biosynthesis: 6, 1
- Pentose and glucuronate interconversions: 6, 7
- Histidine metabolism: 6, 6
- Thiamine metabolism: 6, 7
- Sphingolipid metabolism: 4, 3
- Primary bile acid biosynthesis: 4, 1
- Atrazine degradation: 4, 3
- Retinol metabolism: 4, 2
- Valine, leucine and isoleucine degradation: 4, 2
- Phenylalanine metabolism: 3, 3
- Geraniol degradation: 3, 1
- Glyoxylate and dicarboxylate metabolism: 3, 4
- Chloroalkane and chloroalkene degradation: 3, 2
- Drug metabolism - cytochrome P450: 3, 1
- Glutathione metabolism: 3, 3
- Tyrosine metabolism: 3, 2
- D-Glutamine and D-glutamate metabolism: 3, 3
- Limonene and pinene degradation: 2, 1
- Methane metabolism: 2, 4
- Vitamin B6 metabolism: 2, 1
- Taurine and hypotaurine metabolism: 2, 4
- Fatty Acid Degradation: 2, 2
- Steroid biosynthesis: 2, 1
- Riboflavin metabolism: 2, 1
- Carbon fixation in photosynthetic organisms: 2, 2
- Ether lipid metabolism: 2, 1
- superpathway of chorismate metabolism: 2, 1
- Polycyclic aromatic hydrocarbon degradation: 2, 1
- D-Alanine metabolism: 2, 3
- Carotenoid biosynthesis: 2, 2
- Glycerolipid metabolism: 2, 4
- Glycosphingolipid biosynthesis - ganglio series: 2, 2
- Benzoate degradation: 2, 2
- Zeatin biosynthesis: 2, 1
- Drug metabolism - other enzymes: 2, 2
- S-adenosyl-L-methionine cycle I: 1, 1
- (aminomethyl)phosphonate degradation: 1, 1
- beta-Alanine metabolism: 1, 1
- Phosphonate and phosphinate metabolism: 1, 1
- pyruvate fermentation to opines: 1, 1
- L-proline biosynthesis II (from arginine): 1, 2
- poly(ribitol phosphate) wall teichoic acid biosynthesis I (B. subtilis): 1, 1
- fructan biosynthesis: 1, 2
- glycerol degradation I: 1, 1
- citrate lyase activation: 1, 1
- Clavulanic acid biosynthesis: 1, 1
- Aminobenzoate degradation: 1, 1
- Synthesis and degradation of ketone bodies: 1, 1
- Phenylalanine, tyrosine and tryptophan biosynthesis: 1, 2
- Lysine degradation: 1, 0
- Flavone and flavonol biosynthesis: 1, 1
- Butanoate metabolism: 1, 1
- Streptomycin biosynthesis: 1, 2
- rubber biosynthesis: 1, 1
- Nitrogen metabolism: 1, 1
- sophoraflavanone G biosynthesis: 1, 1
- heterolactic fermentation: 1, 1
- ATP biosynthesis: 1, 5
- Citrate cycle (TCA cycle): 1, 2
- Lipopolysaccharide biosynthesis: 1, 1
- superpathway of methylglyoxal degradation: 1, 1
- dibenzothiophene desulfurization: 1, 1
- lactose degradation II: 1, 1
- Cyanoamino acid metabolism: 1, 1
- Metabolism of xenobiotics by cytochrome P450: 1, 1
- Ascorbate and aldarate metabolism: 1, 1
- L-methionine salvage from L-homocysteine: 1, 1
- vicianin bioactivation: 1, 1
- L-lysine biosynthesis V: 1, 1
- Styrene degradation: 1, 1
- C5-Branched dibasic acid metabolism: 1, 1
- sedoheptulose bisphosphate bypass: 1, 3
- pentose phosphate pathway (oxidative branch) I: 1, 1
- 2'-deoxymugineic acid phytosiderophore biosynthesis: 1, 1
- superpathway of pentose and pentitol degradation: 1, 1
- L-isoleucine degradation I: 1, 0
- L-leucine degradation I: 1, 0
- enterobacterial common antigen biosynthesis: 1, 0

Biomass reaction GramPositiveBiomass auto biomass: 41.2914 ATP + 0.00793966 NAD + 0.00793966 NADP + 0.00793966 CoA + 0.00793966 FAD + 0.00793966 Pyridoxal phosphate + 0.00793966 S-Adenosyl-L-methionine + 0.261005 L-Glutamate + 0.00793966 Heme + 0.00793966 Mn2+ + 0.409331 Glycine + 0.00793966 Zn2+ + 0.267561 L-Alanine + 0.0424026 GTP + 0.323695 L-Lysine + 0.148326 L-Aspartate + 0.00793966 GSH + 0.00793966 Sulfate + 0.193398 L-Arginine + 0.0261242 CTP + 0.261005 L-Glutamine + 0.216753 L-Serine + 0.00793966 TPP + 0.00793966 Cu2+ + 0.113498 L-Methionine + 0.0282247 UTP + 0.00793966 Ca2+ + 0.0544956 L-Tryptophan + 0.176189 L-Phenylalanine + 41.257 H+ + 0.11104 L-Tyrosine + 0.056954 L-Cysteine + 0.00793966 Tetrahydrofolate + 0.00793966 Cl- + 0.34746 L-Leucine + 0.0169056 dATP + 0.00793966 Putrescine + 0.0819482 L-Histidine + 0.161028 L-Proline + 0.148326 L-Asparagine + 0.00793966 Co2+ + 0.307716 L-Valine + 0.186842 L-Threonine + 0.00793966 Calomide + 0.00793966 10-Formyltetrahydrofolate + 0.00793966 K+ + 0.00793966 Riboflavin + 0.00997136 dGTP + 0.00793966 Mg + 0.00793966 Spermidine + 0.270429 L-Isoleucine + 0.00793966 5-Methyltetrahydrofolate + 0.00997136 dCTP + 0.0169056 TTP + 0.00793966 Siroheme + 0.00180606 Bactoprenyl diphosphate + 0.00793966 Fe2+ + 0.00793966 fe3 + 0.00180606 tcam + 0.00793966 ACP + 0.00793966 2-Demethylmenaquinone 8 + 0.00793966 Menaquinone 8 + 0.00858713 phosphatidylethanolamine dioctadecanoyl + 0.00858713 Phosphatidylglycerol dioctadecanoyl + 0.00793966 Ubiquinone-8 + 0.00180606 Peptidoglycan polymer (n subunits) + 0.00180606 glycerol teichoic acid (n=45), linked, unsubstituted + 0.00180606 glycerol teichoic acid (n=45), linked, D-ala substituted + 0.00180606 glycerol teichoic acid (n=45), linked, glucose substituted + 0.00858713 Diisoheptadecanoylphosphatidylethanolamine + 0.00858713 Dianteisoheptadecanoylphosphatidylethanolamine + 0.00858713 Diisoheptadecanoylphosphatidylglycerol + 0.00858713 Dianteisoheptadecanoylphosphatidylglycerol + 0.00180606 Stearoyllipoteichoic acid (n=24), linked, unsubstituted + 0.00180606 Isoheptadecanoyllipoteichoic acid (n=24), linked, unsubstituted + 0.00180606 Anteisoheptadecanoyllipoteichoic acid (n=24), linked, unsubstituted + 0.00180606 Stearoyllipoteichoic acid (n=24), linked, glucose substituted + 0.00180606 Isoheptadecanoyllipoteichoic acid (n=24), linked, glucose substituted + 0.00180606 Anteisoheptadecanoyllipoteichoic acid (n=24), linked, glucose substituted + 0.00180606 Stearoyllipoteichoic acid (n=24), linked, N-acetyl-D-glucosamine + 0.00180606 Isoheptadecanoyllipoteichoic acid (n=24), linked, N-acetyl-D-glucosamine + 0.00180606 Anteisoheptadecanoyllipoteichoic acid (n=24), linked, N-acetyl-D-glucosamine + 0.00180606 Stearoyllipoteichoic acid (n=24), linked, D-alanine substituted + 0.00180606 Isoheptadecanoyllipoteichoic acid (n=24), linked, D-alanine substituted + 0.00180606 Anteisoheptadecanoyllipoteichoic acid (n=24), linked, D-alanine substituted + 0.00858713 Stearoylcardiolipin (B. subtilis) + 0.00858713 Isoheptadecanoylcardiolipin (B. subtilis) + 0.00858713 Anteisoheptadecanoylcardiolipin (B. subtilis) + Protein biosynthesis + DNA replication + RNA transcription => 45.354 H2O + 41.257 ADP + 41.2491 Phosphate + 0.1849 PPi + 0.00793966 Dimethylbenzimidazole + 0.00793966 Cobinamide + Biomass + 0.00793966 apo-ACP + 0.00722423 Peptidoglycan polymer (n-1 subunits)